Vitamin B6 metabolism in Mus musculus
Subsystem of Path2Models BMID000000141688, a genome-scale metabolic model of Mus musculus. It holds 14 reactions and 16 genes.
The model assigns no subsystems; reactions are grouped by the KEGG pathway of their KEGG reaction, so a group may be only a fragment of its pathway. Arrows are two-way because the pipeline did not curate directions.

- H2O + pyridoxamine 5'-phosphate(1-) + dioxygen <-> NH4(+) + pyridoxal 5'-phosphate + hydrogen peroxide in the intracellular. Pyridoxamine-5'-phosphate:oxygen oxidoreductase (deaminating) (EC 1.4.3.5), encoded by Pnpo or MetaCyc_MGI_2144151_MONOMER.
- H2O + dioxygen + pyridoxaminium(1+) <-> NH4(+) + hydrogen peroxide + pyridoxal in the intracellular. Pyridoxamine:oxygen oxidoreductase (deaminating) (EC 1.4.3.5), encoded by Pnpo.
- H2O + pyridoxal + dioxygen <-> H(+) + 4-pyridoxate + hydrogen peroxide in the intracellular. pyridoxal:oxygen 4-oxidoreductase (EC 1.2.3.1, 1.2.3.8), encoded by Aox1 or Aox2 or Aox3 or Aox4.
- pyridoxal + phosphate <-> pyridoxal 5'-phosphate + H2O in the intracellular. pyridoxal-5'-phosphate phosphohydrolase (EC 3.1.3.74), encoded by Pdxp or Phospho2 or Pdxk or MetaCyc_MGI_1920623_MONOMER or MetaCyc_MGI_1919282_MONOMER.
- H(+) + pyridoxal 5'-phosphate + ADP <-> ATP + pyridoxal in the intracellular. ATP:pyridoxal 5'-phosphotransferase (EC 2.7.1.35), encoded by Pdxk or Pdxp or Phospho2 or MetaCyc_MGI_1351869_MONOMER.
- dioxygen + pyridoxine <-> hydrogen peroxide + pyridoxal in the intracellular. Pyridoxine:oxygen oxidoreductase (deaminating) (EC 1.1.3.12, 1.4.3.5), encoded by Pnpo.
- H(+) + pyridoxal + NADPH <-> pyridoxine + NADP(+) in the intracellular. Pyridoxine:NADP+ 4-oxidoreductase (EC 1.1.1.65), encoded by Pnpo.
- H2O + pyridoxine 5'-phosphate(2-) <-> pyridoxine + phosphate in the intracellular. pyridoxine-5'-phosphate phosphohydrolase (EC 3.1.3.74), encoded by Pdxp or Phospho2 or Pdxk.
- H(+) + pyridoxine 5'-phosphate(2-) + ADP <-> ATP + pyridoxine in the intracellular. ATP:pyridoxine 5'-phosphotransferase (EC 2.7.1.-, 2.7.1.35), encoded by Pdxk or Pdxp or Phospho2 or MetaCyc_MGI_1351869_MONOMER.
- dioxygen + pyridoxine 5'-phosphate(2-) <-> pyridoxal 5'-phosphate + hydrogen peroxide in the intracellular. Pyridoxine 5-phosphate:oxygen oxidoreductase (EC 1.4.3.5), encoded by Pnpo or MetaCyc_MGI_2144151_MONOMER.
- pyruvate + pyridoxamine 5'-phosphate(1-) <-> D-alanine zwitterion + pyridoxal 5'-phosphate in the intracellular. Pyridoxamine-5'-phosphate:2-oxoglutarate aminotransferase (EC 2.6.1.54, 4.1.3.38), encoded by MetaCyc_MGI_1277989_MONOMER or MetaCyc_MGI_98299_MONOMER.
- H2O + pyridoxamine 5'-phosphate(1-) <-> pyridoxaminium(1+) + phosphate in the intracellular. pyridoxamine-5'-phosphate phosphohydrolase (EC 3.1.3.74), encoded by Pdxp or Phospho2 or Pdxk.
- H(+) + pyridoxamine 5'-phosphate(1-) + ADP <-> ATP + pyridoxaminium(1+) in the intracellular. ATP:pyridoxal 5'-phosphotransferase (EC 2.7.1.35), encoded by Pdxk or Pdxp or Phospho2 or MetaCyc_MGI_1351869_MONOMER.
- 2-oxoglutarate + 4-(phosphonooxy)-L-threonine <-> (R)-3-hydroxy-2-oxo-4-(phosphonatoooxy)butanoate + L-glutamate in the intracellular. O-Phospho-4-hydroxy-L-threonine:2-oxoglutarate aminotransferase (EC 2.6.1.52), encoded by 100047252 or Psat1.

Genes: Aox1, Aox2, Aox3, Aox4, Pnpo, MetaCyc_MGI_2144151_MONOMER, Pdxp, Phospho2, Pdxk, MetaCyc_MGI_1351869_MONOMER, MetaCyc_MGI_1920623_MONOMER, MetaCyc_MGI_1919282_MONOMER, 100047252, Psat1, MetaCyc_MGI_1277989_MONOMER, MetaCyc_MGI_98299_MONOMER